Pseudomonas_SEED_model (YongNie-PKU/GSMM-models): Fatty Acid Degradation
Organism: an organism or community that the file does not name
7 reactions and 21 genes.
The model file names no subsystems; reactions are grouped by the subsystem or pathway that their identifiers have in BiGG, VMH, KEGG or MetaCyc, so a group may be only a fragment of its pathway.

1. (S)-3-Hydroxybutanoyl-CoA:NAD+ oxidoreductase (rxn01451_c0), EC 1.1.1.211, 1.1.1.35
   NAD + (S)-3-Hydroxybutyryl-CoA ⇌ NADH + H+ + Acetoacetyl-CoA  (cytosol_0)
   Genes: (unknown gene and (ENSB:teMZCOLEpWIQ5A- or ENSB:QgceENKjafeNI6B)) or (ENSB:teMZCOLEpWIQ5A- or ENSB:QgceENKjafeNI6B)

2. Acetyl-CoA:acetyl-CoA C-acetyltransferase (rxn00178_c0), EC 2.3.1.9
   2 Acetyl-CoA ⇌ CoA + Acetoacetyl-CoA  (cytosol_0)
   Genes: ENSB:quinQBvzjUPrJld or (ENSB:uXnXv1VY5zEN43v or ENSB:n8lFpIcSGo3UJCm or ENSB:5-8gGkxS974f0iU or ENSB:6wY_xBb2MLzScub or ENSB:4jxVcRp414nt9ZD) or (ENSB:6wY_xBb2MLzScub or ENSB:n8lFpIcSGo3UJCm or ENSB:lBCaCmerF0_l89t)

3. Glutaryl-CoA:(acceptor) 2,3-oxidoreductase (decarboxylating) (rxn01802_c0), EC 1.3.99.7
   FAD + H+ + Glutaryl-CoA ⇌ CO2 + Crotonyl-CoA + FADH2  (cytosol_0)
   Genes: ENSB:ilxYasO7MYUt7rR

4. Butanoyl-CoA:oxygen 2-oxidoreductase (rxn00872_c0), EC 1.3.3.6, 1.3.8.1, 1.3.99.-
   Crotonyl-CoA + FADH2 → FAD + H+ + Butyryl-CoA  (cytosol_0)
   Genes: ENSB:eLHzrEFs2gP5t_4

5. (S)-3-Hydroxybutanoyl-CoA hydro-lyase (rxn02167_c0), EC 4.2.1.-, 4.2.1.17, 4.2.1.55
   (S)-3-Hydroxybutyryl-CoA ⇌ H2O + Crotonyl-CoA  (cytosol_0)
   Genes: ENSB:vdUQzJLtu7a5jW6 or ENSB:teMZCOLEpWIQ5A- or ENSB:QgceENKjafeNI6B

6. primary_alcohol:NAD+ oxidoreductase (rxn05871_c0), EC 1.1.1.1, 1.1.1.71
   NAD + 1-Alcohol ⇌ NADH + H+ + RCHO  (cytosol_0)
   Genes: ENSB:gsrTBd0j5bq_4HH or ENSB:vN6vbVxco1ChIK8 or ENSB:pKi5B6yEpBHtYEU or ENSB:B1m-EoOdoK1b9IR or ENSB:snwDeJ5Du21QEON or ENSB:oEhU5TJr2qUQuE9 or ENSB:jxehHzwins37Xn2 or ENSB:ItLS4TGeJ140uOJ or ENSB:yJkC6fBvkFDp3j1

7. (S)-3-Hydroxybutanoyl-CoA 3-epimerase (rxn02345_c0), EC 5.1.2.3
   (S)-3-Hydroxybutyryl-CoA ⇌ (R)-3-Hydroxybutanoyl-CoA  (cytosol_0)
   Genes: (ENSB:QgceENKjafeNI6B or ENSB:teMZCOLEpWIQ5A-) or (ENSB:QgceENKjafeNI6B or ENSB:teMZCOLEpWIQ5A-)